EMBL GEMs Helicobacter canis NCTC 12740: Amino acids and related molecules
Organism: Helicobacter canis NCTC 12740
8 reactions and 7 genes.
The model file names no subsystems; reactions are grouped by the subsystem or pathway that their identifiers have in BiGG, VMH, KEGG or MetaCyc, so a group may be only a fragment of its pathway.

1. Acetylornithine deacetylase (ACODA_1), EC 3.5.1.14, 3.5.1.16
   N2-Acetyl-L-ornithine + H2O -> Acetate + L Ornithine  (cytosol)

2. Ornithine carbamoyltransferase (OCBT_1), EC 2.1.3.3
   Carbamoyl phosphate + L Ornithine <-> L-Citrulline + H+ + Phosphate  (cytosol)
   Genes: WP_023929483.1

3. Dihydroxy acid dehydratase  2 3 dihydroxy 3 methylpentanoate (DHAD3)
   (R)-2,3-Dihydroxy-3-methylpentanoate -> H2O + R 2 Oxo 3 methylpentanoate  (cytosol)
   Genes: WP_023930520.1

4. Isoleucine dehydrogenase (ILEDHr), EC 1.4.1.20, 1.4.1.9
   H2O + L-Isoleucine + NAD+ <-> H+ + NADH + Ammonium + R 2 Oxo 3 methylpentanoate  (cytosol)

5. Imidazole glycerol 3 phosphate synthase (IG3PS_1), EC 2.4.2.-, 4.1.3.-, 4.3.2.
   L-Glutamine + 5-[(5-phospho-1-deoxyribulos-1-ylamino)methylideneamino]-1-(5-phosphoribosyl)imidazole-4-carboxamide -> 5-Amino-1-(5-Phospho-D-ribosyl)imidazole-4-carboxamide + D-erythro-1-(Imidazol-4-yl)glycerol 3-phosphate + L-Glutamate + 2 H+  (cytosol)
   Genes: WP_023929684.1

6. Histidinol phosphate transaminase (HSTPTr), EC 2.6.1.9
   L-Glutamate + 3-(Imidazol-4-yl)-2-oxopropyl phosphate -> 2-Oxoglutarate + H+ + L-Histidinol phosphate  (cytosol)
   Genes: WP_023929219.1 or WP_023930072.1

7. Phosphoribosyl AMP cyclohydrolase (PRAMPC_1), EC 3.5.4.19
   H+ + H2O + 1-(5-Phosphoribosyl)-AMP -> 1-(5-Phosphoribosyl)-5-[(5-phosphoribosylamino)methylideneamino]imidazole-4-carboxamide  (cytosol)
   Genes: WP_023929380.1

8. PSP D (PSP_D), EC 3.1.3.3
   H2O + D-O-Phosphoserine -> Phosphate + D-Serine  (cytosol)
   Genes: WP_023928907.1

Genes: WP_023930520.1, WP_023929219.1, WP_023930072.1, WP_023929684.1, WP_023929483.1, WP_023929380.1, WP_023928907.1